Transport, extracellular in Loigolactobacillus coryniformis (part 2 of 2)
Subsystem of Lactobacillus_coryniformis_subsp_coryniformis_CECT_5711 (opencobra/cobratoolbox), a genome-scale metabolic model of Loigolactobacillus coryniformis. It holds 156 reactions and 141 genes.

reaction | equation | compartment | EC | gene rule | PMID
H2Ot: H2O transport via diffusion | H2O [extracellular space] <=> H2O [cytosol] | several | - | unknown gene | -
H2St: h2s transport (diffusion) | Hydrogen sulfide [extracellular space] <=> Hydrogen sulfide [cytosol] | several | - | - | -
HEMEti: Heme transport via ABC system | H2O [cytosol] + ATP [cytosol] + Protoheme [extracellular space] => H+ [cytosol] + phosphate [cytosol] + ADP [cytosol] + Protoheme [cytosol] | several | 3.6.3.41 | unknown gene | -
HEXSabc: hexanesulfonate transport via ABC system | H2O [cytosol] + ATP [cytosol] + hexanesulfonate [extracellular space] => H+ [cytosol] + phosphate [cytosol] + ADP [cytosol] + hexanesulfonate [cytosol] | several | - | g.25201.CDS.1864 and (g.25201.CDS.1289 or g.25201.CDS.1212) and g.25201.CDS.1986 | -
HG2abc: Mercury (Hg+2) ABC transporter | H2O [cytosol] + ATP [cytosol] + Hg2+ [cytosol] => H+ [cytosol] + phosphate [cytosol] + ADP [cytosol] + Hg2+ [extracellular space] | several | - | g.25201.CDS.1470 or g.25201.CDS.2274 or g.25201.CDS.747 or g.25201.CDS.2733 or g.25201.CDS.1627 or g.25201.CDS.2788 or g.25201.CDS.2474 or g.25201.CDS.1138 or g.25201.CDS.674 | -
HISt2r: L-histidine reversible transport via proton symport | H+ [extracellular space] + L-histidine [extracellular space] <=> H+ [cytosol] + L-histidine [cytosol] | several | - | - | -
HYXNt: Hypoxanthine transport | Hypoxanthine [extracellular space] <=> Hypoxanthine [cytosol] | several | - | g.25201.CDS.643 or g.25201.CDS.1927 or g.25201.CDS.2319 | -
ILEabc: L-isoleucine transport via ABC system | H2O [cytosol] + ATP [cytosol] + L-isoleucine [extracellular space] => H+ [cytosol] + phosphate [cytosol] + ADP [cytosol] + L-isoleucine [cytosol] | several | - | g.25201.CDS.82 or g.25201.CDS.699 or g.25201.CDS.816 or g.25201.CDS.659 or g.25201.CDS.490 | -
ILEt2r: L-isoleucine reversible transport via proton symport | H+ [extracellular space] + L-isoleucine [extracellular space] <=> H+ [cytosol] + L-isoleucine [cytosol] | several | - | g.25201.CDS.1337 or g.25201.CDS.145 | -
ISETACabc: isethionate transport via ABC system | H2O [cytosol] + ATP [cytosol] + Isethionic acid [extracellular space] => H+ [cytosol] + phosphate [cytosol] + ADP [cytosol] + Isethionic acid [cytosol] | several | - | (g.25201.CDS.1212 or g.25201.CDS.1289) and g.25201.CDS.1986 and g.25201.CDS.1864 | -
LCYSTabc: L-cysteate transport via ABC system | H2O [cytosol] + ATP [cytosol] + L-cysteate(1-) [extracellular space] => H+ [cytosol] + phosphate [cytosol] + ADP [cytosol] + L-cysteate(1-) [cytosol] | several | - | g.25201.CDS.1986 and (g.25201.CDS.1212 or g.25201.CDS.1289) and g.25201.CDS.1864 | -
LEUabc: L-leucine transport via ABC system | H2O [cytosol] + ATP [cytosol] + L-leucine [extracellular space] => H+ [cytosol] + phosphate [cytosol] + ADP [cytosol] + L-leucine [cytosol] | several | - | g.25201.CDS.82 or g.25201.CDS.699 or g.25201.CDS.816 or g.25201.CDS.659 or g.25201.CDS.490 | -
LEUt2r: L-leucine reversible transport via proton symport | H+ [extracellular space] + L-leucine [extracellular space] <=> H+ [cytosol] + L-leucine [cytosol] | several | - | g.25201.CDS.1337 or g.25201.CDS.145 | -
LYSt2r: L-lysine reversible transport via proton symport | H+ [extracellular space] + L-lysinium(1+) [extracellular space] <=> H+ [cytosol] + L-lysinium(1+) [cytosol] | several | - | g.25201.CDS.1178 | -
L_LACt2r: L-lactate reversible transport via proton symport | H+ [extracellular space] + (S)-lactate [extracellular space] <=> H+ [cytosol] + (S)-lactate [cytosol] | several | - | g.25201.CDS.935 | -
MALTHXabc: maltohexaose transport via ABC system | H2O [cytosol] + ATP [cytosol] + Maltohexaose [extracellular space] => H+ [cytosol] + phosphate [cytosol] + ADP [cytosol] + Maltohexaose [cytosol] | several | - | g.25201.CDS.1903 | -
MALTTRabc: Maltotriose transport via ABC system | H2O [cytosol] + ATP [cytosol] + maltotriose [extracellular space] => H+ [cytosol] + phosphate [cytosol] + ADP [cytosol] + maltotriose [cytosol] | several | 3.6.3 | g.25201.CDS.1903 and unknown genes | -
MALTabc: maltose transport via ABC system | H2O [cytosol] + ATP [cytosol] + Maltose [extracellular space] => H+ [cytosol] + phosphate [cytosol] + ADP [cytosol] + Maltose [cytosol] | several | 3.6.3.19 | g.25201.CDS.1903 or (g.25201.CDS.1217 and g.25201.CDS.1355 and g.25201.CDS.1502) | -
MALTpts: maltose transport via PEP:Pyr PTS | Phosphoenolpyruvate [cytosol] + Maltose [extracellular space] => pyruvate [cytosol] + Maltose 6-phosphate [cytosol] | several | - | (g.25201.CDS.1862 or g.25201.CDS.1168) and g.25201.CDS.920 and g.25201.CDS.36 and (g.25201.CDS.1168 or g.25201.CDS.1862) | -
MANpts: D-mannose transport via PEP:Pyr PTS | Phosphoenolpyruvate [cytosol] + D-Mannose [extracellular space] => pyruvate [cytosol] + D-Mannose 6-phosphate [cytosol] | several | - | g.25201.CDS.1006 or ((g.25201.CDS.1504 or g.25201.CDS.1806 or g.25201.CDS.1405) and g.25201.CDS.36 and g.25201.CDS.1723 and g.25201.CDS.920 and (g.25201.CDS.1405 or g.25201.CDS.1806)) | -
METALAabc: L-methionyl-L-alanine transport via ABC system | H2O [cytosol] + ATP [cytosol] + L-methionyl-L-alanine [extracellular space] => H+ [cytosol] + phosphate [cytosol] + ADP [cytosol] + L-methionyl-L-alanine [cytosol] | several | - | g.25201.CDS.784 or g.25201.CDS.537 or g.25201.CDS.732 or (g.25201.CDS.260 or g.25201.CDS.902 or g.25201.CDS.2131) | -
METDabc: D-methionine transport via ABC system | H2O [cytosol] + ATP [cytosol] + D-Methionine [extracellular space] => H+ [cytosol] + phosphate [cytosol] + ADP [cytosol] + D-Methionine [cytosol] | several | - | (g.25201.CDS.1522 or g.25201.CDS.556) and (g.25201.CDS.200 or g.25201.CDS.803 or g.25201.CDS.74 or g.25201.CDS.1866 or g.25201.CDS.2124) and unknown gene | -
METSOX1abc: L-methionine S-oxide transport via ABC system | H2O [cytosol] + ATP [cytosol] + L-Methionine Sulfoxide [extracellular space] => H+ [cytosol] + phosphate [cytosol] + ADP [cytosol] + L-Methionine Sulfoxide [cytosol] | several | - | unknown gene and (g.25201.CDS.74 or g.25201.CDS.1866 or g.25201.CDS.2124 or g.25201.CDS.200 or g.25201.CDS.803) and (g.25201.CDS.556 or g.25201.CDS.1522) | -
METSOXR1r: L-methionine-S-oxide reductase, reversible | Reduced thioredoxin + L-Methionine Sulfoxide <=> H2O + Oxidized thioredoxin + L-methionine | cytosol | - | g.25201.CDS.2448 or g.25201.CDS.1090 or g.25201.CDS.628 | -
METt2r: L-methionine reversible transport via proton symport | H+ [extracellular space] + L-methionine [extracellular space] <=> H+ [cytosol] + L-methionine [cytosol] | several | - | - | -
METSOX2abc: L-methionine R-oxide transport via ABC system | H2O [cytosol] + ATP [cytosol] + L-methionine-R-sulfoxide [extracellular space] => H+ [cytosol] + phosphate [cytosol] + ADP [cytosol] + L-methionine-R-sulfoxide [cytosol] | several | - | unknown gene and (g.25201.CDS.803 or g.25201.CDS.200 or g.25201.CDS.2124 or g.25201.CDS.1866 or g.25201.CDS.74) and (g.25201.CDS.556 or g.25201.CDS.1522) | -
METabc: L-methionine transport via ABC system | H2O [cytosol] + ATP [cytosol] + L-methionine [extracellular space] => H+ [cytosol] + phosphate [cytosol] + ADP [cytosol] + L-methionine [cytosol] | several | - | unknown gene and (g.25201.CDS.2124 or g.25201.CDS.74 or g.25201.CDS.1866 or g.25201.CDS.200 or g.25201.CDS.803) and (g.25201.CDS.556 or g.25201.CDS.1522) | -
MK7te: Menaquinone secretion (menaquinone 7) | Menaquinone 7 [extracellular space] => Menaquinone 7 [cytosol] | several | - | unknown gene | -
MNLpts: mannitol transport via PEP:Pyr PTS | Phosphoenolpyruvate [cytosol] + D-Mannitol [extracellular space] => pyruvate [cytosol] + D-Mannitol 1-phosphate [cytosol] | several | - | g.25201.CDS.1676 and g.25201.CDS.36 and g.25201.CDS.1676 and g.25201.CDS.920 and g.25201.CDS.1267 | -
MNt2: manganese transport in via proton symport | H+ [extracellular space] + Mn2+ [extracellular space] => H+ [cytosol] + Mn2+ [cytosol] | several | - | g.25201.CDS.2382 or g.25201.CDS.1918 or g.25201.CDS.2051 or g.25201.CDS.2129 | -
MOPSabc: MOPS transport via ABC system | H2O [cytosol] + ATP [cytosol] + 3-(n-Morpholino)Propanesulfonic Acid [extracellular space] => H+ [cytosol] + phosphate [cytosol] + ADP [cytosol] + 3-(n-Morpholino)Propanesulfonic Acid [cytosol] | several | - | (g.25201.CDS.1289 or g.25201.CDS.1212) and g.25201.CDS.1986 and g.25201.CDS.1864 | -
MSO3abc: methanesulfonate transport via ABC system (periplasm) | H2O [cytosol] + ATP [cytosol] + methanesulfonate [extracellular space] => H+ [cytosol] + phosphate [cytosol] + ADP [cytosol] + methanesulfonate [cytosol] | several | - | g.25201.CDS.1986 and (g.25201.CDS.1289 or g.25201.CDS.1212) and g.25201.CDS.1864 | -
NACt2r: Nicotinic acid transport by proton symport reversible | H+ [cytosol] + Nicotinate [cytosol] <=> H+ [extracellular space] + Nicotinate [extracellular space] | several | - | - | -
NAt3_1: sodium proton antiporter (H:NA is 1:1) | H+ [extracellular space] + Sodium [cytosol] <=> H+ [cytosol] + Sodium [extracellular space] | several | - | (g.25201.CDS.622 or g.25201.CDS.515 or g.25201.CDS.884) or (unknown gene and (g.25201.CDS.622 or g.25201.CDS.884 or g.25201.CDS.515)) | -
NH4tb | Ammonium [extracellular space] <=> Ammonium [cytosol] | several | - | g.25201.CDS.1934 | -
NO2t2r: nitrite transport in via proton symport, reversible | H+ [extracellular space] + Nitrite [extracellular space] <=> H+ [cytosol] + Nitrite [cytosol] | several | - | g.25201.CDS.1482 | -
NO3abc: nitrate transport via ABC system | H2O [cytosol] + ATP [cytosol] + Nitrate [extracellular space] => H+ [cytosol] + phosphate [cytosol] + ADP [cytosol] + Nitrate [cytosol] | several | - | g.25201.CDS.1503 | -
NO3t2: nitrate transport in via proton symport | H+ [extracellular space] + Nitrate [extracellular space] => H+ [cytosol] + Nitrate [cytosol] | several | - | g.25201.CDS.1482 | -
O2t: o2 transport (diffusion) | O2 [extracellular space] <=> O2 [cytosol] | several | - | unknown gene | -
PBt: Lead (Pb+2) ABC transporter | H2O [cytosol] + ATP [cytosol] + Lead [cytosol] => H+ [cytosol] + phosphate [cytosol] + ADP [cytosol] + Lead [extracellular space] | several | - | g.25201.CDS.747 or g.25201.CDS.2274 or g.25201.CDS.1470 or g.25201.CDS.2474 or g.25201.CDS.1138 or g.25201.CDS.674 or g.25201.CDS.2788 or g.25201.CDS.1627 or g.25201.CDS.2733 | -
PHEt2r: L-phenylalanine reversible transport via proton symport | H+ [extracellular space] + L-phenylalanine [extracellular space] <=> H+ [cytosol] + L-phenylalanine [cytosol] | several | - | - | -
PIabc: phosphate transport via ABC system | H2O [cytosol] + ATP [cytosol] + phosphate [extracellular space] => H+ [cytosol] + 2 phosphate [cytosol] + ADP [cytosol] | several | 3.6.3.27 | g.25201.CDS.1992 and g.25201.CDS.1535 and g.25201.CDS.1678 and (g.25201.CDS.1949 or g.25201.CDS.1388) | -
PNTOt4: Pantothenate sodium symporter | Sodium [extracellular space] + (R)-Pantothenate [extracellular space] => Sodium [cytosol] + (R)-Pantothenate [cytosol] | several | - | unknown gene | -
PPAt2: propionate transporter, irreversible | propionate [cytosol] => propionate [extracellular space] | several | - | - | -
PROabc: L-proline transport via ABC system | H2O [cytosol] + ATP [cytosol] + L-proline [extracellular space] => H+ [cytosol] + phosphate [cytosol] + ADP [cytosol] + L-proline [cytosol] | several | - | g.25201.CDS.2125 or g.25201.CDS.2541 | -
PTRCabc: Putrescine-ABC transport | H2O [cytosol] + ATP [cytosol] + Putrescine [extracellular space] => H+ [cytosol] + phosphate [cytosol] + ADP [cytosol] + Putrescine [cytosol] | several | 3.6.3.31 | unknown gene and (g.25201.CDS.807 or g.25201.CDS.621) and (g.25201.CDS.486 or g.25201.CDS.400) and (g.25201.CDS.741 or g.25201.CDS.923) and (g.25201.CDS.819 or g.25201.CDS.827) and unknown genes | -
PYDAMabc: Pyridoxamine transport via ECF transporter | H2O [cytosol] + ATP [cytosol] + Pyridoxamine [extracellular space] => H+ [cytosol] + phosphate [cytosol] + ADP [cytosol] + Pyridoxamine [cytosol] | several | - | - | -
PYDXNabc: Pyridoxine transport via ECF transporter | H2O [cytosol] + ATP [cytosol] + Pyridoxine [extracellular space] => H+ [cytosol] + phosphate [cytosol] + ADP [cytosol] + Pyridoxine [cytosol] | several | - | - | -
PYDXabc: Pyridoxal transport via ECF transporter | H2O [cytosol] + ATP [cytosol] + Pyridoxal [extracellular space] => H+ [cytosol] + phosphate [cytosol] + ADP [cytosol] + Pyridoxal [cytosol] | several | - | - | -
RIBFLVt2r: riboflavin transport in via proton symport reversible | H+ [extracellular space] + Riboflavin [extracellular space] <=> H+ [cytosol] + Riboflavin [cytosol] | several | - | g.25201.CDS.886 | -
SALCpts: salicin transport via PEP:Pyr PTS | Phosphoenolpyruvate [cytosol] + Salicin [extracellular space] => Salicin 6-phosphate [cytosol] + pyruvate [cytosol] | several | - | g.25201.CDS.1824 and g.25201.CDS.920 and g.25201.CDS.36 and g.25201.CDS.1824 and g.25201.CDS.1824 | -
SBTpts: D sorbitol transport via PEPPyr PTS | Phosphoenolpyruvate [cytosol] + D-glucitol [extracellular space] => pyruvate [cytosol] + D-Sorbitol 6-phosphate [cytosol] | several | - | g.25201.CDS.36 and (g.25201.CDS.2214 or g.25201.CDS.2175) and (g.25201.CDS.2062 or g.25201.CDS.2460) and g.25201.CDS.920 and (g.25201.CDS.2099 or g.25201.CDS.2165) | -
SERt2r: L-serine reversible transport via proton symport | H+ [extracellular space] + L-serine [extracellular space] <=> H+ [cytosol] + L-serine [cytosol] | several | - | (g.25201.CDS.2589 or g.25201.CDS.1608) or g.25201.CDS.2277 | -
SHEMEabc: Siroheme transport via ABC system | H2O [cytosol] + ATP [cytosol] + Siroheme [extracellular space] => H+ [cytosol] + phosphate [cytosol] + ADP [cytosol] + Siroheme [cytosol] | several | - | - | -
SO4t2: sulfate transport in via proton symport | H+ [extracellular space] + sulfate [extracellular space] <=> H+ [cytosol] + sulfate [cytosol] | several | - | - | -
SPMDabc: spermidine transport via ABC system | H2O [cytosol] + ATP [cytosol] + Spermidine [extracellular space] => H+ [cytosol] + phosphate [cytosol] + ADP [cytosol] + Spermidine [cytosol] | several | 3.6.3.31 | unknown gene and (g.25201.CDS.741 or g.25201.CDS.923) and (g.25201.CDS.486 or g.25201.CDS.400) and (g.25201.CDS.807 or g.25201.CDS.621) and (g.25201.CDS.827 or g.25201.CDS.819) and unknown genes | -
SUCCt2r: succinate transport via proton symport | H+ [extracellular space] + Succinate [extracellular space] <=> H+ [cytosol] + Succinate [cytosol] | several | - | - | -
SUCpts: sucrose transport via PEP:Pyr PTS | Phosphoenolpyruvate [cytosol] + Sucrose [extracellular space] => pyruvate [cytosol] + Sucrose 6-phosphate [cytosol] | several | - | g.25201.CDS.36 and (g.25201.CDS.1692 or g.25201.CDS.1192) and g.25201.CDS.920 and (g.25201.CDS.1692 or g.25201.CDS.1192) | -
SULFACabc: sulfoacetate transport via ABC system | H2O [cytosol] + ATP [cytosol] + sulfoacetate [extracellular space] => H+ [cytosol] + phosphate [cytosol] + ADP [cytosol] + sulfoacetate [cytosol] | several | - | g.25201.CDS.1986 and (g.25201.CDS.1212 or g.25201.CDS.1289) and g.25201.CDS.1864 | -
SULabc: sulfate transport via ABC system | H2O [cytosol] + ATP [cytosol] + sulfate [extracellular space] => H+ [cytosol] + phosphate [cytosol] + ADP [cytosol] + sulfate [cytosol] | several | 3.6.3.25 | g.25201.CDS.705 and g.25201.CDS.73 and g.25201.CDS.209 and g.25201.CDS.581 | -
TAURabc: taurine transport via ABC system | H2O [cytosol] + ATP [cytosol] + Taurine [extracellular space] => H+ [cytosol] + phosphate [cytosol] + ADP [cytosol] + Taurine [cytosol] | several | 3.6.3.36 | (g.25201.CDS.1864 and (g.25201.CDS.1212 or g.25201.CDS.1289) and g.25201.CDS.1986) or g.25201.CDS.1503 | -
THMt3: Thiamine transport in via proton  antiport | H+ [cytosol] + Thiamin [extracellular space] <=> H+ [extracellular space] + Thiamin [cytosol] | several | - | unknown gene | -
THRt2r: L-threonine reversible transport via proton symport | H+ [extracellular space] + L-threonine [extracellular space] <=> H+ [cytosol] + L-threonine [cytosol] | several | - | - | -
TREpts: trehalose transport via PEP:Pyr PTS | Phosphoenolpyruvate [cytosol] + Trehalose [extracellular space] => pyruvate [cytosol] + alpha,alpha-Trehalose 6-phosphate [cytosol] | several | 2.7.1.69 | unknown gene and g.25201.CDS.36 and g.25201.CDS.920 and unknown gene | -
TSULabc: thiosulfate transport via ABC system | H2O [cytosol] + ATP [cytosol] + thiosulfate(2-) [extracellular space] => H+ [cytosol] + phosphate [cytosol] + ADP [cytosol] + thiosulfate(2-) [cytosol] | several | 3.6.3.25 | g.25201.CDS.705 or g.25201.CDS.209 | -
TYRt2r: L-tyrosine reversible transport via proton symport | H+ [extracellular space] + L-tyrosine [extracellular space] <=> H+ [cytosol] + L-tyrosine [cytosol] | several | - | - | -
URAt2r: uracil transport in via proton symport reversible | H+ [extracellular space] + uracil [extracellular space] <=> H+ [cytosol] + uracil [cytosol] | several | - | g.25201.CDS.1029 | -
VALabc: L-valine transport via ABC system | H2O [cytosol] + ATP [cytosol] + L-valine [extracellular space] => H+ [cytosol] + phosphate [cytosol] + ADP [cytosol] + L-valine [cytosol] | several | - | g.25201.CDS.82 or g.25201.CDS.699 or g.25201.CDS.816 or g.25201.CDS.659 or g.25201.CDS.490 | -
VALt2r: L-valine reversible transport via proton symport | H+ [extracellular space] + L-valine [extracellular space] <=> H+ [cytosol] + L-valine [cytosol] | several | - | g.25201.CDS.145 or g.25201.CDS.1337 | -
XYLt: D-xylose reversible transport | aldehydo-D-xylose [extracellular space] <=> aldehydo-D-xylose [cytosol] | several | - | g.25201.CDS.2236 | -
r1144: Major Facilitator(MFS) TCDB:2.A.18.6.3 | L-glutamate(1-) [extracellular space] + Sodium [extracellular space] => L-glutamate(1-) [cytosol] + Sodium [cytosol] | several | - | g.25201.CDS.2287 | -
r2137: Major Facilitator(MFS) TCDB:2.A.1.14.6 | Chloride [extracellular space] <=> Chloride [cytosol] | several | - | unknown gene | -
COBALTt5: cobalt transport in/out via permease (no H+) | Co2+ [cytosol] <=> Co2+ [extracellular space] | several | - | g.25201.CDS.2016 or g.25201.CDS.300 | -
Coabc: Cobalt transport via ABC system | H2O [cytosol] + ATP [cytosol] + Co2+ [extracellular space] => H+ [cytosol] + phosphate [cytosol] + ADP [cytosol] + Co2+ [cytosol] | several | - | - | -
Cuabc: Copper transport via ABC system | H2O [cytosol] + ATP [cytosol] + Cu2+ [extracellular space] => H+ [cytosol] + phosphate [cytosol] + ADP [cytosol] + Cu2+ [cytosol] | several | 3.6.3.4 | g.25201.CDS.2274 or g.25201.CDS.747 or g.25201.CDS.1470 or g.25201.CDS.674 or g.25201.CDS.1138 or g.25201.CDS.2474 or g.25201.CDS.2788 or g.25201.CDS.1627 or g.25201.CDS.2733 | -
Cut1: Copper export via ATPase | H2O [cytosol] + ATP [cytosol] + Cu2+ [cytosol] => H+ [cytosol] + phosphate [cytosol] + ADP [cytosol] + Cu2+ [extracellular space] | several | 3.6.3, 3.6.3.4 | g.25201.CDS.2274 or g.25201.CDS.747 or g.25201.CDS.1470 or g.25201.CDS.1627 or g.25201.CDS.2733 or g.25201.CDS.1138 or g.25201.CDS.2474 or g.25201.CDS.674 or g.25201.CDS.2788 | -
MG2abc: magnesium transport via ABC system | H2O [cytosol] + ATP [cytosol] + magnesium [extracellular space] => H+ [cytosol] + phosphate [cytosol] + ADP [cytosol] + magnesium [cytosol] | several | 3.6.3.2 | unknown gene | -
MGt5: magnesium transport in/out via permease (no H+) | magnesium [cytosol] <=> magnesium [extracellular space] | several | - | g.25201.CDS.300 or g.25201.CDS.2016 | -